One subsystem of AGORA2 Klebsiella pneumoniae subsp pneumoniae KPNIH16, a genome-scale metabolic model of Klebsiella pneumoniae subsp pneumoniae KPNIH16, version 2.01: 7 reactions and 10 genes.
Reactions are grouped by the subsystem they have in other AGORA2 strains.

1. 6-phospho-3-hexuloisomerase, EC 5.3.1.27
   D-arabino-6-Phospho-hex-3-ulose <-> D-Fructose 6-phosphate  (cytoplasm)
   Genes: WP_002891476.1 or KPNIH16_RS06235 or KPNIH16_RS03930 or WP_002914200.1 or WP_002922139.1 or WP_002923185.1

2. aldehyde dehydrogenase (formaldehyde, NAD), EC 1.2.1.46
   formaldehyde + H2O + NAD+ -> Formate + 2 H+ + NADH  (cytoplasm)

3. Formylmethanofurate Hydrolase
   Formylmethanofuran + H2O <-> Formate + Methanofuran  (cytoplasm)
   Genes: WP_004152693.1

4. alpha,beta-Dihydroxyethyl-TPP:formaldehyde glycolaldehydetransferase
   alpha,beta-Dihydroxyethyl-ThDP + formaldehyde <-> glycerone + H+ + Thiamine diphosphate  (cytoplasm)
   Genes: WP_002891360.1

5. D-Xylulose-5-phosphate:formaldehyde glycolaldehydetransferase
   formaldehyde + D-xylulose 5-phosphate(2-) <-> glycerone + Glyceraldehyde 3-phosphate  (cytoplasm)
   Genes: WP_002891360.1

6. formaldehyde dehydrogenase, EC 1.1.1, 1.1.1.284
   hydroxymethylglutathione + NAD+ <-> S-formylglutathionate(1-) + H+ + NADH  (cytoplasm)
   Genes: KPNIH16_RS13065

7. S-(hydroxymethyl)glutathione:NADP+ oxidoreductase, EC 1.1.1.284
   S-(hydroxymethyl)glutathione(1-) + NADP+ <-> S-formylglutathionate(1-) + H+ + NADPH  (cytoplasm)
   Genes: WP_004140529.1 or KPNIH16_RS13065

Subsystem: Methane metabolism